A KEGG organism pathway
Organism: Candidatus Mycosynbacter amalyticus (Prokaryotes > Bacteria > Bacteria incertae sedis > Mycosynbacter)
Genes are placed on KEGG's reference pathway by orthology. The organism may not use every step.
Only part of this genome's gene assignments is listed here.

Reaction sequence 1 (genes listed for only part of it):
(1) UMP <=> UDP. ATP + UMP <=> ADP + UDP (R00158, EC 2.7.4.22). Catalysed by uridylate kinase: pyrH (GII36_02410).
(2) UDP <=> UTP. ATP + UDP <=> ADP + UTP (R00156, EC 2.7.4.6). Catalysed by nucleoside-diphosphate kinase: GII36_00990.
(3) UTP => CTP. Reaction R00571 or R00573.
(4) CTP <=> CDP. ATP + CDP <=> ADP + CTP (R00570, EC 2.7.4.6). Catalysed by nucleoside-diphosphate kinase: GII36_00990.

Further reactions:
  ADP => ATP. ATP + NDP <=> ADP + Nucleoside triphosphate (R00331, EC 2.7.4.6). Catalysed by nucleoside-diphosphate kinase: GII36_00990.
  Tetrahydrofolate => 5,10-Methylenetetrahydrofolate. 5,10-Methylenetetrahydrofolate + Glycine + H2O <=> Tetrahydrofolate + L-Serine (R00945, EC 2.1.2.1). Catalysed by glycine hydroxymethyltransferase: GII36_04650.

This pathway is Biosynthesis of cofactors - Candidatus Mycosynbacter amalyticus.
KEGG pathway mama01240
Class: Pathway map
